Organism: Homo sapiens
Category: Metabolic

## Steps
1. NADH + Dihydroxyacetone phosphate + Hydrogen Ion => NAD + Glycerol 3-phosphate; catalyst: Glycerol-3-phosphate dehydrogenase [NAD(+)], cytoplasmic (GPD1)
2. Docosanoyl-CoA + Glycerol 3-phosphate => Coenzyme A + LPA(22:0/0:0); catalyst: Glycerol-3-phosphate acyltransferase 1, mitochondrial (GPAM)
3. Anteisotridecanoyl-CoA + LPA(22:0/0:0) => Coenzyme A + PA(22:0/a-13:0); catalyst: 1-acyl-sn-glycerol-3-phosphate acyltransferase alpha (AGPAT1)
4. PA(22:0/a-13:0) + Water => Phosphate + DG(22:0/a-13:0/0:0); catalyst: Phosphatidate phosphatase LPIN1 (LPIN1)
5. Heneicosanoyl-CoA + DG(22:0/a-13:0/0:0) => Coenzyme A + TG(22:0/a-13:0/21:0); catalyst: Diacylglycerol O-acyltransferase 1 (DGAT1)

## Linked pathways
Glycolysis via Dihydroxyacetone phosphate

## Proteins
Glycerol-3-phosphate acyltransferase 1, mitochondrial (GPAM, Q9HCL2); Glycerol-3-phosphate dehydrogenase [NAD(+)], cytoplasmic (GPD1, P21695); 1-acyl-sn-glycerol-3-phosphate acyltransferase alpha (AGPAT1, Q99943); Diacylglycerol O-acyltransferase 1 (DGAT1, O75907); Phosphatidate phosphatase LPIN1 (LPIN1, Q14693)

## Metabolites
Anteisotridecanoyl-CoA; Coenzyme A; DG(22:0/a-13:0/0:0); Dihydroxyacetone phosphate; Docosanoyl-CoA; Glycerol 3-phosphate; Heneicosanoyl-CoA; Hydrogen Ion; LPA(22:0/0:0); NAD; NADH; PA(22:0/a-13:0); Phosphate; TG(22:0/a-13:0/21:0); Water

## Summary
A triglyceride (TG, triacylglycerol, TAG, or triacylglyceride) is an ester derived from glycerol and three fatty acids. Triglycerides are the main constituents of body fat in humans and other animals, as well as vegetable fat. They are also present in the blood to enable the bidirectional transference of adipose fat and blood glucose from the liver, and are a major component of human skin oils. (Wikipedia) De novo biosynthesis of triglycerides is also known as the phosphatidic acid pathway, and it is mainly associated with the liver and adipose tissue. All membrane-localized enzymes are coloured dark green in the image. First, dihydroxyacetone phosphate (or glycerone phosphate) from glycolysis is used by the cytosolic enzyme glycerol-3-phosphate dehydrogenase [NAD(+)] to synthesize sn-glycerol 3-phosphate. Second, the mitochondrial outer membrane enzyme glycerol-3-phosphate acyltransferase esterifies an acyl-group to the sn-1 position of sn-glycerol 3-phosphate to form 1-acyl-sn-glycerol 3-phosphate (lysophosphatidic acid or LPA). The next three steps are localized to the endoplasmic reticulum membrane. The enzyme 1-acyl-sn-glycerol-3-phosphate acyltransferase converts LPA into phosphatidic acid (1,2-diacyl-sn-glycerol 3-phosphate) by esterifying an acyl-group to the sn-2 position of the glycerol backbone. Next, magnesium-dependent phosphatidate phosphatase catalyzes the conversion of phosphatidic acid into diacylglycerol. Last, the enzyme diacylglycerol O-acyltransferase synthesizes triacylglycerol from diacylglycerol and a fatty acyl-CoA.

## References
PMID 18238778, PMID 21873652, PMID 16214399, PMID 8944226, PMID 24549054, PMID 7772607, PMID 14702039, PMID 17974005

Pathway: De Novo Triacylglycerol Biosynthesis TG(22:0/a-13:0/21:0) (SMP0036344, PW037246)